Chlorocyclohexane and chlorobenzene degradation in butyrate-producing bacterium SSC/2
Subsystem of Path2Models BMID000000142178, a genome-scale metabolic model of butyrate-producing bacterium SSC/2. It holds 1 reaction and 1 gene.
The model assigns no subsystems; reactions are grouped by the KEGG pathway of their KEGG reaction, so a group may be only a fragment of its pathway. Arrows are two-way because the pipeline did not curate directions.

1. Chloroacetic acid halidohydrolase, EC 3.8.1.10, 3.8.1.2, 3.8.1.3, 3.8.1.9
   H(+) + glycolate + Cl(-) <-> chloroacetate + H2O  (intracellular)
   Genes: CL2_09000